One subsystem of SRR9205575.asm1 (Gibbons-Lab/2021_microbiome_course_data), a genome-scale metabolic model of an organism or community that the file does not name: 130 reactions and 105 genes.
The model file names no subsystems; reactions are grouped by the subsystem or pathway that their identifiers have in BiGG, VMH, KEGG or MetaCyc, so a group may be only a fragment of its pathway.

1. 4-amino-4-deoxychorismate synthase, EC 2.6.1.85
   Chorismate + L-Glutamine -> 4-amino-4-deoxychorismate + L-Glutamate  (cytosol)
   Genes: k141_52_53 or k141_52_54 or k141_68_255 or (k141_52_53 and k141_52_54) or (k141_52_53 and k141_68_255)

2. 4-aminobenzoate synthase, EC 4.1.3.38
   4-amino-4-deoxychorismate -> 4-Aminobenzoate + H+ + Pyruvate  (cytosol)
   Genes: k141_24_250 or k141_41_161 or k141_68_255 or (k141_52_53 and k141_68_255)

3. Dihydropteroate synthase, EC 2.5.1.15
   4-Aminobenzoate + 6-hydroxymethyl-dihydropterin pyrophosphate -> Dihydropteroate + Diphosphate  (cytosol)
   Genes: k141_47_58

4. Dihydrofolate synthase, EC 6.3.2.12, 6.3.2.17
   ATP + Dihydropteroate + L-Glutamate -> ADP + 7,8-Dihydrofolate + H+ + Phosphate  (cytosol)
   Genes: k141_33_11

5. Dihydrofolate reductase, EC 1.5.1.3
   7,8-Dihydrofolate + H+ + Nicotinamide adenine dinucleotide phosphate - reduced <-> Nicotinamide adenine dinucleotide phosphate + 5,6,7,8-Tetrahydrofolate  (cytosol)
   Genes: k141_47_171 or k141_71_56 or k141_71_57

6. 1-deoxy-D-xylulose 5-phosphate synthase, EC 2.2.1.7
   Glyceraldehyde 3-phosphate + H+ + Pyruvate -> CO2 + 1-deoxy-D-xylulose 5-phosphate  (cytosol)
   Genes: k141_61_26 or k141_63_31

7. 1-deoxy-D-xylulose reductoisomerase, EC 1.1.1.267
   1-deoxy-D-xylulose 5-phosphate + H+ + Nicotinamide adenine dinucleotide phosphate - reduced -> 2-C-methyl-D-erythritol 4-phosphate + Nicotinamide adenine dinucleotide phosphate  (cytosol)
   Genes: k141_12_24

8. 2-C-methyl-D-erythritol 4-phosphate cytidylyltransferase, EC 2.7.7.60
   2-C-methyl-D-erythritol 4-phosphate + CTP + H+ -> 4-(cytidine 5'-diphospho)-2-C-methyl-D-erythritol + Diphosphate  (cytosol)
   Genes: k141_16_44 or k141_16_75

9. 4-(cytidine 5'-diphospho)-2-C-methyl-D-erythritol kinase, EC 2.7.1.148
   4-(cytidine 5'-diphospho)-2-C-methyl-D-erythritol + ATP -> 2-phospho-4-(cytidine 5'-diphospho)-2-C-methyl-D-erythritol + ADP + H+  (cytosol)
   Genes: k141_68_33

10. 2-C-methyl-D-erythritol 2,4-cyclodiphosphate synthase, EC 4.6.1.12
   2-phospho-4-(cytidine 5'-diphospho)-2-C-methyl-D-erythritol -> 2-C-methyl-D-erythritol 2,4-cyclodiphosphate + CMP  (cytosol)
   Genes: k141_16_44

11. 2C-methyl-D-erythritol 2,4 cyclodiphosphate dehydratase
   2-C-methyl-D-erythritol 2,4-cyclodiphosphate + Nicotinamide adenine dinucleotide - reduced -> 1-hydroxy-2-methyl-2-(E)-butenyl 4-diphosphate + H2O + Nicotinamide adenine dinucleotide  (cytosol)
   Genes: k141_57_54

12. 1-hydroxy-2-methyl-2-(E)-butenyl 4-diphosphate reductase (dmpp), EC 1.17.1.2
   1-hydroxy-2-methyl-2-(E)-butenyl 4-diphosphate + H+ + Nicotinamide adenine dinucleotide - reduced -> Dimethylallyl diphosphate + H2O + Nicotinamide adenine dinucleotide  (cytosol)
   Genes: k141_71_71 or k141_97_93

13. Dimethylallyltranstransferase, EC 2.5.1.1
   Dimethylallyl diphosphate + Isopentenyl diphosphate -> Geranyl diphosphate + Diphosphate  (cytosol)
   Genes: k141_71_68 or k141_92_216

14. Geranyltranstransferase, EC 2.5.1.10
   Geranyl diphosphate + Isopentenyl diphosphate -> Farnesyl diphosphate + Diphosphate  (cytosol)
   Genes: k141_47_107 or k141_71_68 or k141_92_216

15. Octaprenyl pyrophosphate synthase, EC 2.5.1.90
   Farnesyl diphosphate + 5 Isopentenyl diphosphate -> All-trans-Octaprenyl diphosphate + 5 Diphosphate  (cytosol)
   Genes: k141_92_216

16. 1,4-dihydroxy-2-naphthoate octaprenyltransferase, EC 2.5.1.74
   1,4-Dihydroxy-2-naphthoate + H+ + All-trans-Octaprenyl diphosphate -> 2-Demethylmenaquinol 8 + CO2 + Diphosphate  (cytosol)
   Genes: k141_12_5

17. S-adenosylmethione:2-demthylmenaquinole methyltransferase (menaquinone 8), EC 2.1.1.163
   2-Demethylmenaquinol 8 + S-Adenosyl-L-methionine -> S-Adenosyl-L-homocysteine + H+ + Menaquinol 8  (cytosol)
   Genes: k141_61_100

18. Undecaprenyl diphosphate synthase, EC 2.5.1.31
   Farnesyl diphosphate + 8 Isopentenyl diphosphate + H+ -> 8 Diphosphate + Undecaprenyl diphosphate  (cytosol)
   Genes: k141_47_107 or (k141_47_107 and k141_92_216)

19. 1-hydroxy-2-methyl-2-(E)-butenyl 4-diphosphate reductase (ipdp), EC 1.17.1.2
   1-hydroxy-2-methyl-2-(E)-butenyl 4-diphosphate + H+ + Nicotinamide adenine dinucleotide - reduced -> H2O + Isopentenyl diphosphate + Nicotinamide adenine dinucleotide  (cytosol)
   Genes: k141_97_93

20. Pyridoxine 5'-phosphate synthase
   1-deoxy-D-xylulose 5-phosphate + Nicotinamide adenine dinucleotide + O-Phospho-4-hydroxy-L-threonine -> CO2 + 2 H2O + H+ + Nicotinamide adenine dinucleotide - reduced + Pyridoxine 5'-phosphate + Phosphate  (cytosol)
   Genes: k141_97_56 or (k141_16_70 and k141_97_56)

21. Pyridoxine 5'-phosphate oxidase, EC 1.4.3.5
   O2 + Pyridoxine 5'-phosphate -> Hydrogen peroxide + Pyridoxal 5'-phosphate  (cytosol)
   Genes: k141_30_23

22. D-alanine transaminase
   D-Alanine + Pyridoxal 5'-phosphate -> Pyridoxamine 5'-phosphate + Pyruvate  (cytosol)
   Genes: k141_68_204

23. Pyridoxamine 5'-phosphate oxidase, EC 1.4.3.5
   H2O + O2 + Pyridoxamine 5'-phosphate -> Hydrogen peroxide + Ammonium + Pyridoxal 5'-phosphate  (cytosol)
   Genes: k141_30_23

24. Alanine transaminase
   L-Alanine + Pyridoxal 5'-phosphate -> Pyridoxamine 5'-phosphate + Pyruvate  (cytosol)
   Genes: k141_68_204

25. Pyridoxal 5-phosphate phosphatase, EC 3.1.3.74
   H2O + Pyridoxal 5'-phosphate -> Phosphate + Pyridoxal  (cytosol)
   Genes: k141_24_249

26. Pyridoxine 5-phosphate phosphatase, EC 3.1.3.74
   H2O + Pyridoxine 5'-phosphate -> Phosphate + Pyridoxine  (cytosol)
   Genes: k141_24_249

27. Pyridoxine kinase, EC 2.7.1.35
   ATP + Pyridoxine -> ADP + H+ + Pyridoxine 5'-phosphate  (cytosol)
   Genes: k141_24_22

28. Thiazole phosphate synthesis
   ATP + L-Cysteine + 1-deoxy-D-xylulose 5-phosphate + L-Tyrosine -> 4-Hydroxy-benzyl alcohol + 4-Methyl-5-(2-phosphoethyl)-thiazole + L-Alanine + AMP + CO2 + H2O + H+ + Diphosphate  (cytosol)
   Genes: k141_35_8 or k141_68_126 or k141_68_129 or k141_92_360 or (k141_68_126 and k141_92_360) or (k141_68_126 and k141_68_127 and k141_68_129) or (k141_68_126 and k141_68_127 and k141_68_129 and k141_68_131)

29. Thiamine-phosphate diphosphorylase, EC 2.5.1.3
   2-Methyl-4-amino-5-hydroxymethylpyrimidine diphosphate + 4-Methyl-5-(2-phosphoethyl)-thiazole + H+ -> Diphosphate + Thiamin monophosphate  (cytosol)
   Genes: k141_68_130 or k141_68_276

30. Thiamine-phosphate kinase, EC 2.7.4.16
   ATP + Thiamin monophosphate -> ADP + Thiamine diphosphate  (cytosol)
   Genes: k141_82_19

31. 2-oxoglutarate decarboxylase, EC 4.1.1.71
   2-Oxoglutarate + H+ + Thiamine diphosphate -> CO2 + Succinate semialdehyde-thiamin diphosphate anion  (cytosol)
   Genes: k141_24_251

32. 2-succinyl-6-hydroxy-2,4-cyclohexadiene 1-carboxylate synthase
   Isochorismate + Succinate semialdehyde-thiamin diphosphate anion -> 2-Succinyl-6-hydroxy-2,4-cyclohexadiene-1-carboxylate + Pyruvate + Thiamine diphosphate  (cytosol)
   Genes: k141_24_251

33. O-succinylbenzoate-CoA synthase, EC 4.2.1.113
   2-Succinyl-6-hydroxy-2,4-cyclohexadiene-1-carboxylate -> H2O + O-Succinylbenzoate  (cytosol)

34. O-succinylbenzoate-CoA ligase, EC 6.2.1.26
   ATP + Coenzyme A + O-Succinylbenzoate -> AMP + Diphosphate + O-Succinylbenzoyl-CoA  (cytosol)
   Genes: k141_19_100

35. 1,4-dihydroxy-2-napthoyl-CoA synthase
   H+ + O-Succinylbenzoyl-CoA -> 1,4-dihydroxy-2-napthoyl-CoA + H2O  (cytosol)
   Genes: k141_24_252

36. 1,4-dihydroxy-2-napthoyl-CoA thioesterase
   1,4-dihydroxy-2-napthoyl-CoA + H2O -> Coenzyme A + 1,4-Dihydroxy-2-naphthoate + H+  (cytosol)
   Genes: k141_24_249

37. Naphthoate synthase, EC 4.1.3.36
   O-Succinylbenzoyl-CoA -> Coenzyme A + 1,4-Dihydroxy-2-naphthoate  (cytosol)
   Genes: k141_24_252

38. Thiamin pyrophosphatase, EC 3.6.1.-, 3.6.1.15
   H2O + Thiamine diphosphate -> H+ + Phosphate + Thiamin monophosphate  (cytosol)
   Genes: k141_92_102

39. 8-amino-7-oxononanoate synthase, EC 2.3.1.47
   L-Alanine + H+ + Pimeloyl-CoA <-> 8-Amino-7-oxononanoate + CO2 + Coenzyme A  (cytosol)
   Genes: k141_43_74 or k141_63_64 or k141_68_328

40. Adenosylmethionine-8-amino-7-oxononanoate transaminase, EC 2.6.1.62
   8-Amino-7-oxononanoate + S-Adenosyl-L-methionine <-> S-Adenosyl-4-methylthio-2-oxobutanoate + 7,8-Diaminononanoate  (cytosol)
   Genes: k141_63_63

41. Dethiobiotin synthase, EC 6.3.3.3
   ATP + CO2 + 7,8-Diaminononanoate -> ADP + Dethiobiotin + 3 H+ + Phosphate  (cytosol)
   Genes: k141_63_67

42. Biotin synthase (ala-L producing)
   L-Cysteine + Dethiobiotin <-> L-Alanine + Biotin + 2 H+  (cytosol)
   Genes: k141_63_63

43. Biotin synthase, EC 2.8.1.6
   Dethiobiotin + 2 Sulfur <-> Biotin + Hydrogen sulfide  (cytosol)
   Genes: k141_35_7 or k141_63_63

44. Biotin synthase, EC 2.8.1.6
   S-Adenosyl-L-methionine + Dethiobiotin + Sulfur -> Biotin + 5'-Deoxyadenosine + H+ + L-Methionine  (cytosol)
   Genes: k141_63_63

45. 5'-deoxyadenosine nuclosidase
   5'-Deoxyadenosine + H2O -> 5'-deoxyribose + Adenine  (cytosol)

46. DTBTST
   2 S-Adenosyl-L-methionine + Dethiobiotin + Sulfur -> Biotin + 2 5'-Deoxyadenosine + 2 L-Methionine  (cytosol)
   Genes: k141_63_63

47. Glutamyl-tRNA synthetase, EC 6.1.1.17, 6.1.1.24
   ATP + L-Glutamate + TRNA (Glu) -> AMP + L-Glutamyl-tRNA(Glu) + Diphosphate  (cytosol)
   Genes: k141_33_21 or k141_89_19

48. Glutamyl-tRNA reductase, EC 1.2.1.70
   L-Glutamyl-tRNA(Glu) + H+ + Nicotinamide adenine dinucleotide phosphate - reduced -> L-Glutamate 1-semialdehyde + Nicotinamide adenine dinucleotide phosphate + TRNA (Glu)  (cytosol)

49. Glutamate-1-semialdehyde aminotransferase, EC 5.4.3.8
   L-Glutamate 1-semialdehyde <-> 5-Amino-4-oxopentanoate  (cytosol)

50. Porphobilinogen synthase, EC 4.2.1.24
   2 5-Amino-4-oxopentanoate -> 2 H2O + H+ + Porphobilinogen  (cytosol)

51. O-Phospho-4-hydroxy-L-threonine:2-oxoglutarate aminotransferase, EC 2.6.1.52
   L-Glutamate + 2-Oxo-3-hydroxy-4-phosphobutanoate <-> 2-Oxoglutarate + O-Phospho-4-hydroxy-L-threonine  (cytosol)
   Genes: k141_41_55

52. 2-succinyl-5-enolpyruvyl-6-hydroxy-3-cyclohexene-1-carboxylate synthase, EC 2.2.1.9
   2-Oxoglutarate + H+ + Isochorismate -> 2-succinyl-5-enolpyruvyl-6-hydroxy-3-cyclohexene-1-carboxylate + CO2  (cytosol)
   Genes: k141_24_251

53. 2-succinyl-6-hydroxy-2,4-cyclohexadiene 1-carboxylate synthase, EC 4.2.99.20
   2-succinyl-5-enolpyruvyl-6-hydroxy-3-cyclohexene-1-carboxylate -> 2-Succinyl-6-hydroxy-2,4-cyclohexadiene-1-carboxylate + Pyruvate  (cytosol)
   Genes: k141_24_251

54. 4-Hydroxy-L-threonine synthase, EC 4.2.3.1
   H2O + O-Phospho-4-hydroxy-L-threonine -> 4-Hydroxy-L-threonine + Phosphate  (cytosol)
   Genes: k141_16_109

55. 4-Hydroxy-L-threonine kinase, EC 2.7.1
   4-Hydroxy-L-threonine + ATP -> ADP + H+ + O-Phospho-4-hydroxy-L-threonine  (cytosol)

56. 4-amino-2-methyl-5-phosphomethylpyrimidine synthetase
   5-amino-1-(5-phospho-D-ribosyl)imidazole + H2O + Nicotinamide adenine dinucleotide -> 4-Amino-2-methyl-5-phosphomethylpyrimidine + 2 Formate + 3 H+ + Nicotinamide adenine dinucleotide - reduced  (cytosol)
   Genes: k141_68_128

57. Phosphomethylpyrimidine kinase, EC 2.7.4.7
   4-Amino-2-methyl-5-phosphomethylpyrimidine + ATP -> 2-Methyl-4-amino-5-hydroxymethylpyrimidine diphosphate + ADP  (cytosol)
   Genes: k141_24_22 or k141_68_276

58. Aspartate 1-decarboxylase, EC 4.1.1.11, 4.1.1.15
   L-Aspartate + H+ -> Beta-Alanine + CO2  (cytosol)
   Genes: k141_57_17 or k141_95_46

59. Pantothenate synthase, EC 6.3.2.1
   Beta-Alanine + ATP + (R)-Pantoate -> AMP + H+ + (R)-Pantothenate + Diphosphate  (cytosol)
   Genes: k141_95_47

60. Pantothenate kinase, EC 2.7.1.33
   ATP + (R)-Pantothenate -> D-4'-Phosphopantothenate + ADP + H+  (cytosol)

61. Phosphopantothenate-cysteine ligase, EC 6.3.2.5
   D-4'-Phosphopantothenate + CTP + L-Cysteine -> N-((R)-4-Phosphopantothenoyl)-L-cysteine + CMP + H+ + Diphosphate  (cytosol)
   Genes: k141_43_83

62. Phosphopantothenoylcysteine decarboxylase, EC 4.1.1.36
   N-((R)-4-Phosphopantothenoyl)-L-cysteine + H+ -> CO2 + Pantetheine 4'-phosphate  (cytosol)
   Genes: k141_43_83

63. Pantetheine-phosphate adenylyltransferase, EC 2.7.7.3
   ATP + H+ + Pantetheine 4'-phosphate -> Dephospho-CoA + Diphosphate  (cytosol)
   Genes: k141_92_23

64. Dephospho-CoA kinase, EC 2.7.1.24
   ATP + Dephospho-CoA -> ADP + Coenzyme A + H+  (cytosol)
   Genes: k141_24_138

65. L-aspartate oxidase
   L-Aspartate + Ubiquinone-8 -> H+ + Iminoaspartate + Ubiquinol-8  (cytosol)
   Genes: k141_92_156

66. Quinolinate synthase, EC 2.5.1.72
   Dihydroxyacetone phosphate + Iminoaspartate -> 2 H2O + Phosphate + Quinolinate  (cytosol)
   Genes: k141_92_117

67. Nicotinate-nucleotide diphosphorylase (carboxylating), EC 2.4.2.19
   2 H+ + 5-Phospho-alpha-D-ribose 1-diphosphate + Quinolinate -> CO2 + Nicotinate D-ribonucleotide + Diphosphate  (cytosol)
   Genes: k141_30_7

68. L-aspartate oxidase
   L-Aspartate + Menaquinone 8 -> H+ + Iminoaspartate + Menaquinol 8  (cytosol)
   Genes: k141_92_156

69. L-aspartate oxidase, EC 1.5.99
   L-Aspartate + Fumarate -> H+ + Iminoaspartate + Succinate  (cytosol)
   Genes: k141_92_156

70. L-aspartate oxidase, EC 1.4.3.16
   L-Aspartate + O2 -> Hydrogen peroxide + H+ + Iminoaspartate  (cytosol)
   Genes: k141_92_156

71. 6-carboxyhexanoate-CoA ligase, EC 6.2.1.14
   ATP + Coenzyme A + Pimelate -> AMP + Pimeloyl-CoA + Diphosphate  (cytosol)

72. 3,4-Dihydroxy-2-butanone-4-phosphate synthase, EC 4.1.99.12
   D-Ribulose 5-phosphate -> 3,4-dihydroxy-2-butanone 4-phosphate + Formate  (cytosol)
   Genes: k141_81_31

73. Riboflavin synthase, EC 2.5.1.78, 2.5.1.9
   4-(1-D-Ribitylamino)-5-aminouracil + 3,4-dihydroxy-2-butanone 4-phosphate -> 6,7-Dimethyl-8-(1-D-ribityl)lumazine + 2 H2O + Phosphate  (cytosol)
   Genes: k141_64_10 or k141_71_36 or (k141_64_10 and k141_71_36)

74. Riboflavin synthase, EC 2.5.1.9
   2 6,7-Dimethyl-8-(1-D-ribityl)lumazine -> 4-(1-D-Ribitylamino)-5-aminouracil + Riboflavin C17H20N4O6  (cytosol)
   Genes: k141_64_10 or k141_71_36 or (k141_64_10 and k141_71_36)

75. Riboflavin kinase, EC 2.7.1.26
   ATP + Riboflavin C17H20N4O6 -> ADP + FMN C17H19N4O9P + H+  (cytosol)
   Genes: k141_57_40

76. FMN adenylyltransferase, EC 2.7.7.2
   ATP + FMN C17H19N4O9P + H+ -> Flavin adenine dinucleotide oxidized + Diphosphate  (cytosol)
   Genes: k141_57_40

77. FMN reductase, EC 1.5.1.-, 1.5.1.38, 1.5.1.39
   FMN C17H19N4O9P + H+ + Nicotinamide adenine dinucleotide phosphate - reduced -> Reduced FMN + Nicotinamide adenine dinucleotide phosphate  (cytosol)
   Genes: k141_52_38 or k141_63_35

78. 2 3 dihydroxybenzoylserine hydrolase
   2,3-dihydroxybenzoylserine + H2O -> 2,3-Dihydroxybenzoate + L-Serine  (cytosol)

79. 2,3-dihydro-2,3-dihydroxybenzoate dehydrogenase, EC 1.3.1.28
   2,3-Dihydro-2,3-dihydroxybenzoate + Nicotinamide adenine dinucleotide <-> 2,3-Dihydroxybenzoate + H+ + Nicotinamide adenine dinucleotide - reduced  (cytosol)
   Genes: k141_47_171

80. 2,3-dihydroxybenzoate adenylate synthase, EC 2.7.7.58
   2,3-Dihydroxybenzoate + ATP + H+ -> (2,3-Dihydroxybenzoyl)adenylate + Diphosphate  (cytosol)

81. Enterochelin synthase
   3 (2,3-Dihydroxybenzoyl)adenylate + 3 L-seryl-AMP -> 6 AMP + Enterochelin + 10 H+  (cytosol)

82. (L-seryl)adenylate synthase
   ATP + H+ + L-Serine <-> Diphosphate + L-seryl-AMP  (cytosol)
   Genes: k141_33_43

83. 1-Deoxy-D-xylulose kinase, EC 2.7.1
   ATP + 1-deoxy-D-xylulose -> ADP + 1-deoxy-D-xylulose 5-phosphate + H+  (cytosol)
   Genes: k141_68_278

84. Erythrose 4-phosphate dehydrogenase, EC 1.2.1.72
   D-Erythrose 4-phosphate + H2O + Nicotinamide adenine dinucleotide <-> 4-Phospho-D-erythronate + 2 H+ + Nicotinamide adenine dinucleotide - reduced  (cytosol)
   Genes: k141_71_26

85. Erythronate 4-phosphate (4per) dehydrogenase, EC 1.1.1.290
   4-Phospho-D-erythronate + Nicotinamide adenine dinucleotide <-> H+ + Nicotinamide adenine dinucleotide - reduced + 2-Oxo-3-hydroxy-4-phosphobutanoate  (cytosol)
   Genes: k141_30_21 or k141_92_306

86. GDP diphosphokinase, EC 2.7.6.5
   ATP + GDP -> AMP + H+ + Guanosine 3',5'-bis(diphosphate)  (cytosol)
   Genes: k141_16_149 or k141_68_177

87. Guanosine-3',5'-bis(diphosphate) 3'-diphosphatase, EC 3.1.7.2
   H2O + Guanosine 3',5'-bis(diphosphate) -> GDP + Diphosphate  (cytosol)
   Genes: k141_16_149 or k141_97_87

88. Glutathione oxidoreductase, EC 1.8.1.7
   Oxidized glutathione + H+ + Nicotinamide adenine dinucleotide phosphate - reduced <-> 2 Reduced glutathione + Nicotinamide adenine dinucleotide phosphate  (cytosol)
   Genes: k141_44_2 or k141_65_6 or k141_89_12

89. Formaldehyde glutathione ligase (spontaneous), EC 4.4.1.22
   Formaldehyde + Reduced glutathione <-> Hydroxymethylglutathione  (cytosol)
   Genes: none (spontaneous)

90. Formaldehyde dehydrogenase, EC 1.1.1.284
   Hydroxymethylglutathione + Nicotinamide adenine dinucleotide <-> S-Formylglutathione + H+ + Nicotinamide adenine dinucleotide - reduced  (cytosol)
   Genes: k141_24_75

91. S-Formylglutathione hydralase, EC 3.1.2.12
   S-Formylglutathione + H2O -> Formate + Reduced glutathione + H+  (cytosol)
   Genes: k141_24_313

92. Glutathione hydralase (periplasmic), EC 3.4.19.13
   Reduced glutathione + H2O -> Cys Gly + L-Glutamate  (periplasm)

93. GTP cyclohydrolase I, EC 3.5.4.16
   GTP + H2O -> 2-Amino-4-hydroxy-6-(erythro-1,2,3-trihydroxypropyl)dihydropteridine triphosphate + Formate + H+  (cytosol)
   Genes: k141_16_83

94. Dihydroneopterin triphosphate pyrophosphatase, EC 3.6.1.67
   2-Amino-4-hydroxy-6-(erythro-1,2,3-trihydroxypropyl)dihydropteridine triphosphate + H2O -> Dihydroneopterin monophosphate + H+ + Diphosphate  (cytosol)
   Genes: k141_19_51 or k141_35_19 or k141_41_41

95. Dihydroneopterin monophosphate dephosphorylase, EC 3.6.1.-
   Dihydroneopterin monophosphate + H2O -> Dihydroneopterin + Phosphate  (cytosol)
   Genes: k141_35_19 or k141_41_41

96. Dihydroneopterin aldolase reversible, EC 4.1.2.25
   Dihydroneopterin <-> 6-hydroxymethyl dihydropterin + Glycolaldehyde  (cytosol)
   Genes: k141_30_71

97. 6-hydroxymethyl-dihydropterin pyrophosphokinase, EC 2.7.6.3
   6-hydroxymethyl dihydropterin + ATP -> 6-hydroxymethyl-dihydropterin pyrophosphate + AMP + H+  (cytosol)
   Genes: k141_92_172

98. GTP cyclohydrolase II (25drapp), EC 3.5.4.25
   GTP + 3 H2O -> 2,5-Diamino-6-(ribosylamino)-4-(3H)-pyrimidinone 5'-phosphate + Formate + 2 H+ + Diphosphate  (cytosol)
   Genes: k141_81_31

99. Diaminohydroxyphosphoribosylaminopryrimidine deaminase (25drapp), EC 3.5.4.26
   2,5-Diamino-6-(ribosylamino)-4-(3H)-pyrimidinone 5'-phosphate + H2O + H+ -> 5-Amino-6-(5'-phosphoribosylamino)uracil + Ammonium  (cytosol)
   Genes: k141_47_109

100. 5-amino-6-(5-phosphoribosylamino)uracil reductase, EC 1.1.1.193
   5-Amino-6-(5'-phosphoribosylamino)uracil + H+ + Nicotinamide adenine dinucleotide phosphate - reduced -> 5-Amino-6-(5'-phosphoribitylamino)uracil + Nicotinamide adenine dinucleotide phosphate  (cytosol)
   Genes: k141_47_109

101. Pyrimidine phosphatase, EC 3.1.3.-, 3.1.3.104
   5-Amino-6-(5'-phosphoribitylamino)uracil + H2O -> 4-(1-D-Ribitylamino)-5-aminouracil + Phosphate  (cytosol)
   Genes: k141_68_166 or (k141_64_10 and k141_71_36)

102. GTP diphosphokinase, EC 2.7.6.5
   ATP + GTP -> AMP + Guanosine 3'-diphosphate 5'-triphosphate + H+  (cytosol)
   Genes: k141_16_149 or k141_68_177

103. Guanosine 3'-diphosphate 5'-triphosphate 3'-diphosphatase, EC 3.1.7.2
   Guanosine 3'-diphosphate 5'-triphosphate + H2O -> GTP + Diphosphate  (cytosol)
   Genes: k141_16_149 or k141_97_87

104. Hydroxyethylthiazole kinase, EC 2.7.1.50
   4-Methyl-5-(2-hydroxyethyl)-thiazole + ATP -> 4-Methyl-5-(2-phosphoethyl)-thiazole + ADP + H+  (cytosol)
   Genes: k141_35_8 or k141_68_130

105. Hydroxymethylpyrimidine kinase (ATP), EC 2.7.1.49
   4-Amino-5-hydroxymethyl-2-methylpyrimidine + ATP -> 4-Amino-2-methyl-5-phosphomethylpyrimidine + ADP + H+  (cytosol)
   Genes: k141_68_276

106. Isochorismate synthase, EC 5.4.4.2
   Chorismate <-> Isochorismate  (cytosol)
   Genes: k141_24_250 or k141_24_251 or k141_68_255

107. Isochorismatase, EC 3.3.2.1
   H2O + Isochorismate -> 2,3-Dihydro-2,3-dihydroxybenzoate + Pyruvate  (cytosol)

108. Lipoate-ATP adenylate transferase, EC 2.7.7.63, 6.3.1.20
   ATP + Lipoate + H+ -> Lipoyl-AMP + Diphosphate  (cytosol)
   Genes: k141_41_219

109. Lipoyl-adenylate protein ligase
   Lipoyl-AMP -> AMP + Lipoate (protein bound)  (cytosol)
   Genes: k141_41_219

110. 3-methyl-2-oxobutanoate hydroxymethyltransferase, EC 2.1.2.11
   3-Methyl-2-oxobutanoate + H2O + 5,10-Methylenetetrahydrofolate -> 2-Dehydropantoate + 5,6,7,8-Tetrahydrofolate  (cytosol)
   Genes: k141_68_175

111. 2-dehydropantoate 2-reductase, EC 1.1.1.169
   2-Dehydropantoate + H+ + Nicotinamide adenine dinucleotide phosphate - reduced -> Nicotinamide adenine dinucleotide phosphate + (R)-Pantoate  (cytosol)
   Genes: k141_71_84

112. NAD diphosphatase, EC 3.6.1.22, 3.6.1.9
   H2O + Nicotinamide adenine dinucleotide -> AMP + 2 H+ + NMN  (cytosol)
   Genes: k141_65_4 or k141_68_358 or k141_92_12

113. Nicotinamide-nucleotide adenylyltransferase, EC 2.7.7.1, 2.7.7.18
   ATP + H+ + NMN -> Nicotinamide adenine dinucleotide + Diphosphate  (cytosol)
   Genes: k141_12_7

114. Nicotinamide-nucleotide amidase, EC 3.5.1.42
   H2O + NMN -> Ammonium + Nicotinate D-ribonucleotide  (cytosol)
   Genes: k141_68_383

115. NAD kinase, EC 2.7.1.23
   ATP + Nicotinamide adenine dinucleotide -> ADP + H+ + Nicotinamide adenine dinucleotide phosphate  (cytosol)
   Genes: k141_16_68

116. NAD nucleosidase, EC 3.2.2.5, 3.2.2.6, 3.5.1.-
   H2O + Nicotinamide adenine dinucleotide -> ADPribose + H+ + Nicotinamide  (cytosol)

117. NAD synthase (nh3), EC 6.3.1.5, 6.3.5.1
   ATP + Deamino-NAD+ + Ammonium -> AMP + H+ + Nicotinamide adenine dinucleotide + Diphosphate  (cytosol)
   Genes: k141_24_368

118. Nicotinic acid mononucleotide pyrophosphorylase, EC 6.3.4.21
   ATP + H2O + Nicotinate + 5-Phospho-alpha-D-ribose 1-diphosphate -> ADP + Nicotinate D-ribonucleotide + Phosphate + Diphosphate  (cytosol)
   Genes: k141_66_16

119. Pyridoxamine kinase, EC 2.7.1.35
   ATP + Pyridoxamine -> ADP + H+ + Pyridoxamine 5'-phosphate  (cytosol)
   Genes: k141_24_22

120. Ribosylnicotinamide kinase, EC 2.7.1.22
   ATP + N Ribosylnicotinamide -> ADP + H+ + NMN  (cytosol)

121. Tyrosine lyase, EC 4.1.99.19
   S-Adenosyl-L-methionine + Nicotinamide adenine dinucleotide phosphate - reduced + L-Tyrosine -> P-Cresol + 5'-Deoxyadenosine + Dehydroglycine + H+ + L-Methionine + Nicotinamide adenine dinucleotide phosphate  (cytosol)
   Genes: k141_68_129

122. Uroporphyrinogen-III synthase, EC 4.2.1.75
   Hydroxymethylbilane -> H2O + Uroporphyrinogen III  (cytosol)

123. Uroporphyrinogen methyltransferase, EC 2.1.1.107
   2 S-Adenosyl-L-methionine + Uroporphyrinogen III -> 2 S-Adenosyl-L-homocysteine + Dihydrosirohydrochlorin + H+  (cytosol)
   Genes: k141_15_7

124. Sirohydrochlorin dehydrogenase (NAD), EC 1.3.1.76
   Dihydrosirohydrochlorin + Nicotinamide adenine dinucleotide -> H+ + Nicotinamide adenine dinucleotide - reduced + Sirohydrochlorin  (cytosol)
   Genes: k141_15_7

125. Sirohydrochlorin ferrochelatase, EC 4.99.1.4
   Fe2+ + Sirohydrochlorin -> 3 H+ + Siroheme  (cytosol)
   Genes: k141_15_7

126. Uroporphyrinogen decarboxylase (uroporphyrinogen III), EC 4.1.1.37
   4 H+ + Uroporphyrinogen III -> 4 CO2 + Coproporphyrinogen III  (cytosol)

127. Coproporphyrinogen oxidase (O2 required), EC 1.3.3.3
   Coproporphyrinogen III + 2 H+ + O2 -> 2 CO2 + 2 H2O + Protoporphyrinogen IX  (cytosol)
   Genes: k141_15_73

128. Protoporphyrinogen oxidase (aerobic), EC 1.3.3.4
   1.5 O2 + Protoporphyrinogen IX -> 3 H2O + Protoporphyrin  (cytosol)
   Genes: k141_47_110

129. Ferrochelatase, EC 4.99.1.1
   Fe2+ + Protoporphyrin -> 2 H+ + Protoheme  (cytosol)

130. Oxygen Independent coproporphyrinogen-III oxidase, EC 1.3.98.3, 1.3.99.22
   2 S-Adenosyl-L-methionine + Coproporphyrinogen III -> 2 CO2 + 2 5'-Deoxyadenosine + 2 L-Methionine + Protoporphyrinogen IX  (cytosol)
   Genes: k141_15_73 or k141_63_9

Genes: k141_16_109, k141_24_250, k141_41_161, k141_68_255, k141_52_53, k141_52_54, k141_68_204, k141_63_63, k141_61_100, k141_68_128, k141_43_74, k141_63_64, k141_68_328, k141_47_109, k141_57_17, k141_95_46, k141_92_156, k141_35_7, k141_68_33, k141_15_73, k141_63_9, k141_81_31, k141_63_67, k141_47_171, k141_71_56, k141_71_57, k141_33_11, k141_12_5, k141_24_252, k141_24_249, k141_30_71, k141_47_58, k141_71_68, k141_92_216, k141_71_71, k141_97_93, k141_35_19, k141_41_41, k141_19_51, k141_24_138, k141_71_84, k141_12_24, k141_61_26, k141_63_31, k141_68_278, k141_71_26, k141_24_75, k141_57_40, k141_52_38, k141_63_35, k141_16_149, k141_68_177, k141_97_87, k141_33_21, k141_89_19, k141_47_107, k141_44_2, k141_65_6, k141_89_12, k141_16_83, k141_35_8, k141_68_130, k141_68_276, k141_92_172, k141_24_251, k141_41_219, k141_57_54, k141_16_44, k141_16_75, k141_68_175, k141_65_4, k141_68_358, k141_92_12, k141_16_68, k141_24_368, k141_66_16, k141_12_7, k141_68_383, k141_30_7, k141_41_55, k141_95_47, k141_30_23, k141_97_56, k141_16_70, k141_30_21, k141_92_306, k141_68_166, k141_64_10, k141_71_36, k141_24_22, k141_43_83, k141_47_110, k141_92_23, k141_92_117, k141_33_43, k141_24_313, k141_15_7, k141_19_100, k141_92_102, k141_68_126, k141_68_129, k141_92_360, k141_68_127, k141_68_131, k141_82_19

Subsystem: Cofactor and Prosthetic Group Biosynthesis